Gut microbiome atlas model msp_0136: Methane metabolism
Organism: Prevotella sp. P4-51 & PA-67 & P5-64 & P5-108 & CAG:474 (metagenomic species pangenome msp_0136)
7 reactions.
The model file names no subsystems; reactions are grouped by the subsystem or pathway that their identifiers have in BiGG, VMH, KEGG or MetaCyc, so a group may be only a fragment of its pathway.

reaction | equation | compartment | EC | gene rule | PMID
rxn00377: S-Formylglutathione hydrolase | H2O + S-Formylglutathione -> GSH + Formate + H+ | cytosol | 3.1.2.12 | - | -
rxn07849 | H2O + Formylmethanofuran <-> Formate + Methanofuran | cytosol | 1.2.99.5 | - | -
rxn06299: Hydrogen:(acceptor) oxidoreductase | Coenzyme F420 + H2 -> Reduced coenzyme F420 | cytosol | 1.12.98.1 | - | -
rxn07189: carbon-monoxide,water:ferredoxin oxidoreductase | H2O + CO + Oxidizedferredoxin <-> CO2 + 3 H+ + Reducedferredoxin | cytosol | 1.2.7.4 | - | -
rxn00545: ATP:D-fructose-6-phosphate 1-phosphotransferase | ATP + D-fructose-6-phosphate -> ADP + D-fructose-1,6-bisphosphate | cytosol | 2.7.1.11 | - | -
rxn00549: D-Fructose-1,6-bisphosphate 1-phosphohydrolase | H2O + D-fructose-1,6-bisphosphate -> Phosphate + H+ + D-fructose-6-phosphate | cytosol | 3.1.3.11 | - | -
rxn00786: D-Fructose-1,6-bisphosphate D-glyceraldehyde-3-phosphate-lyase | D-fructose-1,6-bisphosphate <-> Glycerone-phosphate + Glyceraldehyde3-phosphate | cytosol | 4.1.2.13 | - | -